One subsystem of 2702.168 (emmamglass/bacterialvaginosis_interactions), a genome-scale metabolic model of Gardnerella vaginalis: 12 reactions and 11 genes.
The model file names no subsystems; reactions are grouped by the subsystem or pathway that their identifiers have in BiGG, VMH, KEGG or MetaCyc, so a group may be only a fragment of its pathway.
Gene identifiers with a prefix, such as gvh:HMPREF9231_0061, appear to be sequence matches in KEGG and can belong to other species.

1. N-Acetyl-D-glucosamine-6-phosphate amidohydrolase, EC 3.5.1.25
   H2O + N-Acetyl-D-glucosamine 6-phosphate <-> Acetate + D-Glucosamine phosphate  (cytosol)
   Genes: gvh:HMPREF9231_0061

2. D-Glucosamine-6-Phosphate Aminohydrolase (Ketol Isomerizing), EC 3.5.99.6
   H2O + D-Glucosamine phosphate <-> NH3 + 6-O-phosphonato-beta-D-fructofuranose  (cytosol)
   Genes: gvh:HMPREF9231_0060

3. Phosphoglucosamine Mutase, EC 5.4.2.10
   D-Glucosamine phosphate <-> D-Glucosamine1-phosphate  (cytosol)
   Genes: gvg:HMPREF0421_20430

4. Glucosamine-1-Phosphate N-Acetyltransferase, EC 2.3.1.157
   Acetyl-CoA + D-Glucosamine1-phosphate -> CoA + H+ + N-Acetyl-D-glucosamine1-phosphate  (cytosol)
   Genes: gvh:HMPREF9231_0599

5. Udp-N-Acetylglucosamine Diphosphorylase, EC 2.7.7.23
   UTP + N-Acetyl-D-glucosamine1-phosphate <-> PPi + UDP-N-acetylglucosamine  (cytosol)
   Genes: gvh:HMPREF9231_0599

6. Phosphoenolpyruvate:Udp-N-Acetyl-D-Glucosamine 1-Carboxyvinyl-Transferase, EC 2.5.1.7
   UDP-N-acetylglucosamine + Phosphoenolpyruvate -> UDP-N-acetylglucosamine enolpyruvate + Phosphate  (cytosol)
   Genes: gvh:HMPREF9231_1225

7. UDP-N-acetylmuramate:NADP+ oxidoreductase, EC 1.1.1.158, 1.3.1.98
   NADP + UDP-MurNAc <-> UDP-N-acetylglucosamine enolpyruvate + NADPH + H+  (cytosol)
   Genes: gvh:HMPREF9231_0227

8. UDP-N-acetylmuramate:NADP+ oxidoreductase, EC 1.1.1.158, 1.3.1.98
   UDP-MurNAc + NAD <-> NADH + H+ + UDP-N-acetylglucosamine enolpyruvate  (cytosol)
   Genes: gvh:HMPREF9231_0227

9. UDP-N-acetyl-D-glucosamine 2-epimerase, EC 5.1.3.14
   UDP-N-acetylglucosamine <-> UDP-N-acetyl-D-mannosamine  (cytosol)

10. chitobiose N-acetylglucosaminohydrolase, EC 3.2.1.52
   Chitobiose + H2O <-> 2 N-Acetyl-beta-D-glucosamine  (cytosol)
   Genes: gdj:Gdia_1396 or acel:acsn021_26320 or vig:BKP57_05100

11. N-Acetyl-D-glucosamine 6-phosphate 2-epimerase, EC 5.1.3.9
   N-Acetyl-D-glucosamine 6-phosphate <-> N-Acetylmannosamine 6-phosphate  (cytosol)
   Genes: gvg:HMPREF0421_20175

12. Udp-4-Deoxy-4-Formamido-L-Arabinose:Undecaprenyl-Phosphate 4-Deoxy-4-Formamido-L-Arabinosyltransferase, EC 2.4.2.-, 2.7.8.30
   UDP-L-Ara4FN + H+ + Undecaprenylphosphate <-> Undecaprenyl phosphate alpha-L-Ara4FN + UDP  (cytosol)
   Genes: psub:Pelsub_P1497

Genes: gvh:HMPREF9231_0061, gvh:HMPREF9231_0599, gdj:Gdia_1396, acel:acsn021_26320, vig:BKP57_05100, gvg:HMPREF0421_20175, gvh:HMPREF9231_0227, gvh:HMPREF9231_0060, gvh:HMPREF9231_1225, gvg:HMPREF0421_20430, psub:Pelsub_P1497

Subsystem: Amino sugar and nucleotide sugar metabolism